# Streptomycin biosynthesis - Allobosea sp. RAC05
KEGG pathway bos00521
Organism: Allobosea sp. RAC05 (Prokaryotes > Bacteria > Alphaproteobacteria > Allobosea)
Projected from a reference pathway through KEGG orthologs, so not all of it need apply to this organism.
Class: Metabolism > Biosynthesis of other secondary metabolites

dTDP-L-Rha biosynthesis, Glc-1P => dTDP-L-Rha (module M00793, complete in this genome)
(1) D-Glucose 1-phosphate => dTDP-glucose. dTTP + D-Glucose 1-phosphate <=> Diphosphate + dTDP-glucose (R02328, EC 2.7.7.24). Catalysed by glucose-1-phosphate thymidylyltransferase: rfbA (BSY19_3948).
(2) dTDP-glucose => dTDP-4-oxo-6-deoxy-D-glucose. dTDP-glucose <=> dTDP-4-oxo-6-deoxy-D-glucose + H2O (R06513, EC 4.2.1.46). Catalysed by dTDP-glucose 4,6-dehydratase: BSY19_4652, rfbB (BSY19_3951), BSY19_640.
(3) dTDP-4-oxo-6-deoxy-D-glucose <=> dTDP-4-dehydro-beta-L-rhamnose (R06514, EC 5.1.3.13). Catalysed by dTDP-4-dehydrorhamnose 3,5-epimerase: rfbC (BSY19_3950).
(4) dTDP-4-dehydro-beta-L-rhamnose => dTDP-L-rhamnose. dTDP-L-rhamnose + NADP+ <=> dTDP-4-dehydro-beta-L-rhamnose + NADPH + H+ (R02777, EC 1.1.1.133). Catalysed by dTDP-4-dehydrorhamnose reductase: rfbD (BSY19_3949), BSY19_626.

Further reactions
* D-Glucose 1-phosphate <=> D-Glucose 6-phosphate (R08639, EC 5.4.2.2). Catalysed by phosphoglucomutase: pgm (BSY19_840); phosphomannomutase / phosphoglucomutase: BSY19_497.
* 1D-myo-Inositol 3-phosphate => myo-Inositol. 1D-myo-Inositol 3-phosphate + H2O <=> myo-Inositol + Orthophosphate (R01187, EC 3.1.3.25). Catalysed by myo-inositol-1(or 4)-monophosphatase: BSY19_1513, BSY19_4150, BSY19_691.
* myo-Inositol => 2,4,6/3,5-Pentahydroxycyclohexanone. myo-Inositol + NAD+ <=> 2,4,6/3,5-Pentahydroxycyclohexanone + NADH + H+ (R01183, EC 1.1.1.18). Catalysed by myo-inositol 2-dehydrogenase / D-chiro-inositol 1-dehydrogenase: iolG (BSY19_690).
* D-Glucose => D-Glucose 6-phosphate. ATP + D-Glucose <=> ADP + D-Glucose 6-phosphate (R00299, EC 2.7.1.2). Catalysed by glucokinase: BSY19_3832.

Modules complete in this genome
* dTDP-L-Rha biosynthesis, Glc-1P => dTDP-L-Rha (M00793)
